E. coli iJR904 (bioasp/meneco-pp): Glycine and Serine Metabolism
Organism: an organism or community that the file does not name
13 reactions.
The model file names no subsystems; reactions are grouped by the subsystem or pathway that their identifiers have in BiGG, VMH, KEGG or MetaCyc, so a group may be only a fragment of its pathway.

- NADP+ + ser-D <=> H+ + NADPH + 2-Aminomalonate semialdehyde in the cytosol. D-serine dehydrogenase, no gene assigned.
- NADP+ + ser-L <=> H+ + NADPH + 2-Aminomalonate semialdehyde in the cytosol. L-serine dehydrogenase (EC 1.1.1.276), no gene assigned.
- ATP C10H12N5O13P3 + (R)-Glycerate => ADP C10H12N5O10P2 + H+ + D-Glycerate 2-phosphate in the cytosol. Glycerate kinase (EC 2.7.1.165, 2.7.1.31), no gene assigned.
- N-Methyltryptophan + H2O + O2 => trp-L + Hydrogen peroxide + Formaldehyde in the cytosol. N-methyltryptophan oxidase (EC 1.5.3.2), no gene assigned.
- 3-Phospho-D-glycerate + NAD+ => H+ + 3-Phosphohydroxypyruvate + NADH in the cytosol. Phosphoglycerate dehydrogenase (EC 1.1.1.95), no gene assigned.
- H2O + pser-L => ser-L + Phosphate in the cytosol. Phosphoserine phosphatase (L-serine) (EC 3.1.3.3), no gene assigned.
- ser-L + 5,6,7,8-Tetrahydrofolate <=> 5,10-Methylenetetrahydrofolate + H2O + Glycine in the cytosol. Glycine hydroxymethyltransferase, reversible (EC 2.1.2.1), no gene assigned.
- Acetyl-CoA + Glycine <=> L-2-Amino-3-oxobutanoate + CoA in the cytosol. Glycine C-acetyltransferase (EC 2.3.1.29, 2.3.1.37), no gene assigned.
- ser-L => Pyruvate + Ammonium in the cytosol. L-serine deaminase (EC 4.3.1.15, 4.3.1.17, 4.3.1.19), no gene assigned.
- H2O + pser-L => Phosphate + ser-L in the periplasm. Phospho-L-serine phosphatase (periplasmic) (EC 3.1.3.3), no gene assigned.
- H2O + O2 + Sarcosine C3H7NO2 => Hydrogen peroxide + Formaldehyde + Glycine in the cytosol. Sarcosine oxidase (EC 1.5.3.1), no gene assigned.
- ser-D => Pyruvate + Ammonium in the cytosol. D-serine deaminase (EC 4.3.1.18), no gene assigned.
- NAD+ + thr-L => L-2-Amino-3-oxobutanoate + H+ + NADH in the cytosol. L-threonine dehydrogenase (EC 1.1.1.103), no gene assigned.